One subsystem of Lactobacillus oris strain J-1 (Tjmoutinho/Lactobacillus), a genome-scale metabolic model of Limosilactobacillus oris: 45 reactions and 72 genes.
The model file names no subsystems; reactions are grouped by the subsystem or pathway that their identifiers have in BiGG, VMH, KEGG or MetaCyc, so a group may be only a fragment of its pathway.

1. ATP:CMP phosphotransferase, EC 2.7.4.14, 2.7.4.25
   ATP + CMP + H+ <=> ADP + CDP  (cytosol)
   Genes: 1632_._6_._peg_._3000 or 1632_._6_._peg_._869

2. 2'-Deoxycytidine diphosphate:oxidized-thioredoxin 2'-oxidoreductase, EC 1.17.4.1
   CDP + trdrd => H2O + dCDP + trdox  (cytosol)
   Genes: (1632_._6_._peg_._1616 or 1632_._6_._peg_._2107 or 1632_._6_._peg_._933) and (1632_._6_._peg_._1617 or 1632_._6_._peg_._2108 or 1632_._6_._peg_._2109 or 1632_._6_._peg_._934) and (1632_._6_._peg_._2010 or 1632_._6_._peg_._2106 or 1632_._6_._peg_._617)

3. ATP:dCDP phosphotransferase, EC 2.7.4.6
   ATP + dCDP <=> ADP + dCTP  (cytosol)
   Genes: 1632_._6_._peg_._188 or 1632_._6_._peg_._2871

4. ATP:dCMP phosphotransferase, EC 2.7.4.14, 2.7.4.25
   ATP + H+ + dCMP <=> ADP + dCDP  (cytosol)
   Genes: 1632_._6_._peg_._3000 or 1632_._6_._peg_._869

5. NADPH:oxidized-thioredoxin oxidoreductase, EC 1.6.4.5, 1.8.1.9
   NADPH + H+ + trdox <=> NADP + trdrd  (cytosol)
   Genes: 1632_._6_._peg_._1547 or 1632_._6_._peg_._2070 or 1632_._6_._peg_._506

6. 2'-Deoxyuridine 5'-triphosphate:oxydized-thioredoxin 2'-oxidoreductase, EC 1.17.4.2
   CTP + trdrd => H2O + dCTP + trdox  (cytosol)
   Genes: 1632_._6_._peg_._2464

7. 2'-Deoxyuridine 5'-triphosphate:oxydized-thioredoxin 2'-oxidoreductase, EC 1.17.4.2
   UTP + trdrd => H2O + dUTP + trdox  (cytosol)
   Genes: 1632_._6_._peg_._2464

8. ATP:dUDP phosphotransferase, EC 2.7.4.6
   ATP + dUDP <=> ADP + dUTP  (cytosol)
   Genes: 1632_._6_._peg_._188 or 1632_._6_._peg_._2871

9. dUTP nucleotidohydrolase, EC 3.6.1.19, 3.6.1.23
   H2O + dUTP => PPi + 2 H+ + dUMP  (cytosol)
   Genes: (1632_._6_._peg_._1644 or 1632_._6_._peg_._41) or 1632_._6_._peg_._2281

10. ATP:deoxyuridine 5'-phosphotransferase, EC 2.7.1.21
   ATP + Deoxyuridine <=> ADP + H+ + dUMP  (cytosol)
   Genes: 1632_._6_._peg_._1454 or 1632_._6_._peg_._3297

11. ATP:dUMP phosphotransferase, EC 2.7.4.4, 2.7.4.9
   ATP + H+ + dUMP <=> ADP + dUDP  (cytosol)
   Genes: 1632_._6_._peg_._2596 or 1632_._6_._peg_._3160

12. 5,10-Methylenetetrahydrofolate:dUMP C-methyltransferase, EC 2.1.1.45
   5-10-Methylenetetrahydrofolate + dUMP => dTMP + Dihydrofolate  (cytosol)
   Genes: 1632_._6_._peg_._2992 or 1632_._6_._peg_._877

13. ATP:thymidine 5'-phosphotransferase, EC 2.7.1.21
   ATP + Thymidine <=> ADP + H+ + dTMP  (cytosol)
   Genes: 1632_._6_._peg_._1454 or 1632_._6_._peg_._3297

14. ATP:dTMP phosphotransferase, EC 2.7.4.12, 2.7.4.13, 2.7.4.9
   ATP + H+ + dTMP <=> ADP + dTDP  (cytosol)
   Genes: 1632_._6_._peg_._1608 or 1632_._6_._peg_._926

15. ATP:dTDP phosphotransferase, EC 2.7.4.6
   ATP + dTDP <=> ADP + TTP  (cytosol)
   Genes: 1632_._6_._peg_._188 or 1632_._6_._peg_._2871

16. 2'-Deoxyuridine 5'-diphosphate:oxidized-thioredoxin 2'-oxidoreductase, EC 1.17.4.1
   UDP + trdrd => H2O + dUDP + trdox  (cytosol)
   Genes: (1632_._6_._peg_._1616 or 1632_._6_._peg_._2107 or 1632_._6_._peg_._933) and (1632_._6_._peg_._1617 or 1632_._6_._peg_._2108 or 1632_._6_._peg_._2109 or 1632_._6_._peg_._934) and (1632_._6_._peg_._2010 or 1632_._6_._peg_._2106 or 1632_._6_._peg_._617)

17. ATP:CDP phosphotransferase, EC 2.7.4.6
   ATP + CDP <=> ADP + CTP  (cytosol)
   Genes: 1632_._6_._peg_._188 or 1632_._6_._peg_._2871

18. UTP:ammonia ligase(ADP-forming), EC 6.3.4.2
   ATP + NH3 + UTP <=> ADP + Phosphate + CTP + 2 H+  (cytosol)
   Genes: 1632_._6_._peg_._1700 or 1632_._6_._peg_._2170

19. dCMP aminohydrolase, EC 3.5.4.12
   H2O + H+ + dCMP => NH3 + dUMP  (cytosol)
   Genes: 1632_._6_._peg_._1234

20. Orotidine-5'-phosphate:diphosphate phospho-alpha-D-ribosyl-transferase, EC 2.4.2.10
   PRPP + Orotate => PPi + H+ + Orotidylic acid  (cytosol)
   Genes: 1632_._6_._peg_._1881 or (1632_._6_._peg_._1788 or 1632_._6_._peg_._343)

21. orotidine-5'-phosphate carboxy-lyase (UMP-forming), EC 4.1.1.23
   H+ + Orotidylic acid => CO2 + UMP  (cytosol)
   Genes: 1632_._6_._peg_._1882

22. GTP:uridine 5'-phosphotransferase, EC 2.7.1.48
   GTP + Uridine <=> GDP + H+ + UMP  (cytosol)
   Genes: 1632_._6_._peg_._2556

23. ATP:UMP phosphotransferase, EC 2.7.4.14, 2.7.4.22, 2.7.4.4
   ATP + H+ + UMP <=> ADP + UDP  (cytosol)
   Genes: (1632_._6_._peg_._2326 or 1632_._6_._peg_._24) or (1632_._6_._peg_._2596 or 1632_._6_._peg_._3160)

24. ATP:uridine 5'-phosphotransferase, EC 2.7.1.48
   ATP + Uridine <=> ADP + H+ + UMP  (cytosol)
   Genes: 1632_._6_._peg_._2556

25. ITP:uridine 5'-phosphotransferase, EC 2.7.1.48
   ITP + Uridine <=> H+ + IDP + UMP  (cytosol)
   Genes: 1632_._6_._peg_._2556

26. ITP:cytidine 5'-phosphotransferase, EC 2.7.1.48
   ITP + Cytidine <=> CMP + H+ + IDP  (cytosol)
   Genes: 1632_._6_._peg_._3000 or 1632_._6_._peg_._869

27. (S)-Dihydroorotate amidohydrolase, EC 3.5.2.3
   H2O + S-Dihydroorotate <=> H+ + N-Carbamoyl-L-aspartate  (cytosol)
   Genes: 1632_._6_._peg_._206 or 1632_._6_._peg_._2649

28. GTP:cytidine 5'-phosphotransferase, EC 2.7.1.-, 2.7.1.48
   GTP + Cytidine <=> GDP + CMP + H+  (cytosol)
   Genes: 1632_._6_._peg_._2556

29. 5,6-Dihydrouracil:NAD+ oxidoreductase, EC 1.3.1.1
   NAD + Hydrouracil <=> NADH + H+ + Uracil  (cytosol)
   Genes: 1632_._6_._peg_._2754

30. uracil hydro-lyase (adding D-ribose 5-phosphate;pseudouridine-5'-phosphate-forming), EC 3.2.-.-, 4.2.1.70
   Uracil + ribose-5-phosphate => H2O + Pseudouridine 5'-phosphate  (cytosol)
   Genes: (1632_._6_._peg_._2691 or 1632_._6_._peg_._496) and (1632_._6_._peg_._3005 or 1632_._6_._peg_._864)

31. UMP:diphosphate phospho-alpha-D-ribosyltransferase, EC 2.4.2.9
   Uracil + PRPP => PPi + H+ + UMP  (cytosol)
   Genes: (1632_._6_._peg_._1060 or 1632_._6_._peg_._1883 or 1632_._6_._peg_._208) and (1632_._6_._peg_._1449 or 1632_._6_._peg_._3293)

32. Uridine:phosphate alpha-D-ribosyltransferase, EC 2.4.2.2, 2.4.2.3
   Phosphate + Uridine <=> Uracil + Ribose 1-phosphate  (cytosol)
   Genes: 1632_._6_._peg_._2833

33. deoxyuridine:orthophosphate 2-deoxy-D-ribosyltransferase, EC 2.4.2.1, 2.4.2.23, 2.4.2.3
   Phosphate + Deoxyuridine <=> Uracil + deoxyribose-1-phosphate  (cytosol)
   Genes: 1632_._6_._peg_._2834 or 1632_._6_._peg_._2833

34. Cytidine:orthophosphate alpha-D-ribosyltransferase, EC 2.4.2.2
   Phosphate + Cytidine <=> Cytosine + Ribose 1-phosphate  (cytosol)
   Genes: 1632_._6_._peg_._2833

35. Cytosine aminohydrolase, EC 3.5.4.1
   H2O + H+ + Cytosine => NH3 + Uracil  (cytosol)
   Genes: 1632_._6_._peg_._2967

36. 5-Methylcytosine aminohydrolase, EC 3.5.4.1
   H2O + H+ + 5-Methylcytosine => NH3 + Thymine  (cytosol)
   Genes: 1632_._6_._peg_._2967

37. 5,6-Dihydrothymine:NAD+ oxidoreductase, EC 1.3.1.1
   NAD + Dihydrothymine <=> NADH + H+ + Thymine  (cytosol)
   Genes: 1632_._6_._peg_._2754

38. hydrogen-carbonate:L-glutamine amido-ligase (ADP-forming, carbamate-phosphorylating), EC 6.3.5.5
   H2O + 2 ATP + L-Glutamine + H2CO3 => 2 ADP + Phosphate + L-Glutamate + 2 H+ + Carbamoylphosphate  (cytosol)
   Genes: (1632_._6_._peg_._10 or 1632_._6_._peg_._11 or 1632_._6_._peg_._1109 or 1632_._6_._peg_._204 or 1632_._6_._peg_._2651 or 1632_._6_._peg_._2693 or 1632_._6_._peg_._3134 or 1632_._6_._peg_._494 or 1632_._6_._peg_._9) and (1632_._6_._peg_._1110 or 1632_._6_._peg_._205 or 1632_._6_._peg_._2650 or 1632_._6_._peg_._2692 or 1632_._6_._peg_._3135 or 1632_._6_._peg_._495)

39. Carbamoyl-phosphate:L-aspartate carbamoyltransferase, EC 2.1.3.2
   L-Aspartate + Carbamoylphosphate => Phosphate + H+ + N-Carbamoyl-L-aspartate  (cytosol)
   Genes: 1632_._6_._peg_._207 or 1632_._6_._peg_._2648

40. ATP:cytidine 5'-phosphotransferase, EC 2.7.1.-, 2.7.1.213, 2.7.1.48
   ATP + Cytidine <=> ADP + CMP + H+  (cytosol)
   Genes: 1632_._6_._peg_._2556

41. Deoxycytidine aminohydrolase, EC 3.5.4.14, 3.5.4.5
   H2O + H+ + Deoxycytidine => NH3 + Deoxyuridine  (cytosol)
   Genes: 1632_._6_._peg_._2588

42. Cytidine aminohydrolase, EC 3.5.4.5
   H2O + H+ + Cytidine => NH3 + Uridine  (cytosol)
   Genes: 1632_._6_._peg_._2588

43. ATP:UDP phosphotransferase, EC 2.7.4.6
   ATP + UDP <=> ADP + UTP  (cytosol)
   Genes: 1632_._6_._peg_._188 or 1632_._6_._peg_._2871

44. UTP:L-glutamine amido-ligase (ADP-forming), EC 6.3.4.2
   H2O + ATP + L-Glutamine + UTP => ADP + Phosphate + L-Glutamate + CTP + 2 H+  (cytosol)
   Genes: 1632_._6_._peg_._1700 or 1632_._6_._peg_._2170

45. UTP:cytidine 5'-phosphotransferase, EC 2.7.1.48
   UTP + Cytidine <=> UDP + CMP + H+  (cytosol)
   Genes: 1632_._6_._peg_._2556

Genes: 1632_._6_._peg_._3000, 1632_._6_._peg_._869, 1632_._6_._peg_._188, 1632_._6_._peg_._2871, 1632_._6_._peg_._2464, 1632_._6_._peg_._1882, 1632_._6_._peg_._2967, 1632_._6_._peg_._1234, 1632_._6_._peg_._1881, 1632_._6_._peg_._1788, 1632_._6_._peg_._343, 1632_._6_._peg_._206, 1632_._6_._peg_._2649, 1632_._6_._peg_._2556, 1632_._6_._peg_._1454, 1632_._6_._peg_._3297, 1632_._6_._peg_._2754, 1632_._6_._peg_._2691, 1632_._6_._peg_._496, 1632_._6_._peg_._3005, 1632_._6_._peg_._864, 1632_._6_._peg_._1060, 1632_._6_._peg_._1883, 1632_._6_._peg_._208, 1632_._6_._peg_._1449, 1632_._6_._peg_._3293, 1632_._6_._peg_._1700, 1632_._6_._peg_._2170, 1632_._6_._peg_._207, 1632_._6_._peg_._2648, 1632_._6_._peg_._10, 1632_._6_._peg_._11, 1632_._6_._peg_._1109, 1632_._6_._peg_._204, 1632_._6_._peg_._2651, 1632_._6_._peg_._2693, 1632_._6_._peg_._3134, 1632_._6_._peg_._494, 1632_._6_._peg_._9, 1632_._6_._peg_._1110, 1632_._6_._peg_._205, 1632_._6_._peg_._2650, 1632_._6_._peg_._2692, 1632_._6_._peg_._3135, 1632_._6_._peg_._495, 1632_._6_._peg_._2833, 1632_._6_._peg_._2596, 1632_._6_._peg_._3160, 1632_._6_._peg_._2588, 1632_._6_._peg_._1616, 1632_._6_._peg_._2107, 1632_._6_._peg_._933, 1632_._6_._peg_._1617, 1632_._6_._peg_._2108, 1632_._6_._peg_._2109, 1632_._6_._peg_._934, 1632_._6_._peg_._2010, 1632_._6_._peg_._2106, 1632_._6_._peg_._617, 1632_._6_._peg_._2326, 1632_._6_._peg_._24, 1632_._6_._peg_._2834, 1632_._6_._peg_._1644, 1632_._6_._peg_._41, 1632_._6_._peg_._2281, 1632_._6_._peg_._1608, 1632_._6_._peg_._926, 1632_._6_._peg_._1547, 1632_._6_._peg_._2070, 1632_._6_._peg_._506, 1632_._6_._peg_._2992, 1632_._6_._peg_._877

Subsystem: Pyrimidine metabolism